A KEGG organism pathway
Organism: Sturnus vulgaris (common starling) (Eukaryotes > Animals > Birds > Passeriformes) (part 9 of 14)
Derived from the reference map by orthology, which does not show that the pathway is active here.

Further reactions
* Uracil <=> Pseudouridine 5'-phosphate. Uracil + D-Ribose 5-phosphate <=> Pseudouridine 5'-phosphate + H2O (R01055, EC 4.2.1.70). Catalysed by pseudouridylate synthase / pseudouridine kinase: 106849384.
* CMP <=> Cytidine. ATP + Cytidine <=> ADP + CMP (R00513, EC 2.7.1.48). Catalysed by uridine kinase: UCK1 (106851356), UCKL1 (106851738), UCK2 (106852285), 106860357.
* CMP <=> Cytidine. UTP + Cytidine <=> UDP + CMP (R00516). Catalysed by uridine kinase: UCK1, UCKL1, UCK2, 106860357.
* CMP <=> Cytidine. GTP + Cytidine <=> GDP + CMP (R00517, EC 2.7.1.48). Catalysed by uridine kinase: UCK1, UCKL1, UCK2, 106860357.
* CMP <=> Cytidine. dATP + Cytidine <=> dADP + CMP (R01548). Catalysed by uridine kinase: UCK1, UCKL1, UCK2, 106860357.
* CMP <=> Cytidine. dGTP + Cytidine <=> dGDP + CMP (R02091). Catalysed by uridine kinase: UCK1, UCKL1, UCK2, 106860357.
* CMP <=> Cytidine. dCTP + Cytidine <=> dCDP + CMP (R02371). Catalysed by uridine kinase: UCK1, UCKL1, UCK2, 106860357.
* CMP <=> Cytidine. dUTP + Cytidine <=> dUDP + CMP (R02372). Catalysed by uridine kinase: UCK1, UCKL1, UCK2, 106860357.
* CTP <=> CDP. CTP + H2O <=> CDP + Orthophosphate (R00569, EC 3.6.1.5). Catalysed by apyrase: ENTPD3, ENTPD8, 106856007, 106856008, ENTPD1.
* CDP <=> CMP. ATP + CMP <=> ADP + CDP (R00512, EC 2.7.4.14). Catalysed by UMP-CMP kinase: CMPK1; UMP-CMP kinase 2, mitochondrial: CMPK2.
* CDP <=> CMP. CDP + H2O <=> CMP + Orthophosphate (R00514, EC 3.6.1.5). Catalysed by apyrase: ENTPD3, ENTPD8, 106856007, 106856008, ENTPD1.
* UTP <=> UDP. UTP + H2O <=> UDP + Orthophosphate (R00159, EC 3.6.1.5). Catalysed by apyrase: ENTPD3, ENTPD8, 106856007, 106856008, ENTPD1.
* dUDP <=> dUMP. ATP + dUMP <=> ADP + dUDP (R02098, EC 2.7.4.9). Catalysed by dTMP kinase: DTYMK.
* dUMP <=> dCMP. dCMP + H2O <=> dUMP + Ammonia (R01663, EC 3.5.4.12). Catalysed by dCMP deaminase: DCTD (106855641).
* L-Lysine + Biotin <=> Biocytin. Biocytin + H2O <=> Biotin + L-Lysine (R01077, EC 3.5.1.12). Catalysed by biotinidase: BTD (106864282).
* D-Proline <=> 1-Pyrroline-2-carboxylate. D-Proline + Oxygen <=> 1-Pyrroline-2-carboxylate + Hydrogen peroxide (R02894, EC 1.4.3.3). Catalysed by D-amino-acid oxidase: DAO.
* Cadaverine <=> 5-Aminopentanal. Cadaverine + H2O + Oxygen <=> 5-Aminopentanal + Ammonia + Hydrogen peroxide (R06740, EC 1.4.3.21). Catalysed by primary-amine oxidase: 106858648, 106858649.
* (S)-2,3,4,5-Tetrahydropyridine-2-carboxylate <=> L-Pipecolate. L-Pipecolate + Oxygen <=> (S)-2,3,4,5-Tetrahydropyridine-2-carboxylate + Hydrogen peroxide (R02204, EC 1.5.3.7). Catalysed by sarcosine oxidase / L-pipecolate oxidase: PIPOX.
* L-Serine <=> D-Serine (R00589, EC 5.1.1.18). Catalysed by serine racemase: SRR (106853327).
* D-Serine <=> Pyruvate. D-Serine <=> Pyruvate + Ammonia (R00221, EC 4.3.1.18). Catalysed by D-serine ammonia-lyase: 106862794.
* L-Serine <=> Dehydroalanine. L-Serine <=> Dehydroalanine + H2O (R00590, EC 4.3.1.17). Catalysed by L-serine/L-threonine ammonia-lyase: SDSL.
* L-Serine <=> L-Cysteine. L-Serine + Hydrogen sulfide <=> L-Cysteine + H2O (R00891, EC 4.2.1.22). Catalysed by cystathionine beta-synthase: 106853515, 106853516.
* L-Serine <=> 5,10-Methylenetetrahydromethanopterin. L-Serine + 5,6,7,8-Tetrahydromethanopterin <=> 5,10-Methylenetetrahydromethanopterin + Glycine + H2O (R09099, EC 2.1.2.1). Catalysed by glycine hydroxymethyltransferase: SHMT1, SHMT2.
* Chitin <=> N-Acetyl-D-glucosamine. Chitin + H2O <=> N-Acetyl-D-glucosamine + Chitin (R01206, EC 3.2.1.14). Catalysed by chitinase: 106851118, 106851124.
* Chitin <=> Chitobiose. Chitin + H2O <=> Chitobiose + Chitin (R02334, EC 3.2.1.14). Catalysed by chitinase: 106851118, 106851124.
* Chitobiose <=> N-Acetyl-D-glucosamine. Chitobiose + H2O <=> 2 N-Acetyl-D-glucosamine (R00022, EC 3.2.1.52). Catalysed by hexosaminidase: HEXB, HEXA.
* Uroporphyrinogen I <=> Coproporphyrinogen I. Uroporphyrinogen I <=> Coproporphyrinogen I + 4 CO2 (R04972, EC 4.1.1.37). Catalysed by uroporphyrinogen decarboxylase: UROD.
* Heme <=> Biliverdin. Heme + 3 [Reduced NADPH---hemoprotein reductase] + 3 Oxygen <=> Biliverdin + CO + Fe2+ + 3 [Oxidized NADPH---hemoprotein reductase] + 3 H2O (R00311, EC 1.14.14.18). Catalysed by heme oxygenase 1: HMOX1 (106861084); heme oxygenase 2: HMOX2 (106862135).
* Heme <=> Cytochrome c. Cytochrome c <=> Apocytochrome c + Heme (R02480, EC 4.4.1.17). Catalysed by cytochrome c heme-lyase: HCCS (106858193).
* Heme <=> Heme O. Heme + H2O + trans,trans-Farnesyl diphosphate <=> Heme O + Diphosphate (R07411, EC 2.5.1.141). Catalysed by heme o synthase: COX10 (106862293).
* Heme O <=> Heme A. Heme O + H2O + 2 Acceptor <=> Heme A + 2 Reduced acceptor (R07412, EC 1.17.99.9). Catalysed by heme a synthase: COX15 (106859033).
* L-Proline <=> Hydroxyproline. L-Proline + 2-Oxoglutarate + Oxygen <=> Hydroxyproline + Succinate + CO2 (R01252, EC 1.14.11.2). Catalysed by prolyl 4-hydroxylase: P4HA1 (106856704), P4HA3 (106860707), P4HA2 (106862513).
* Hydroxyproline <=> L-1-Pyrroline-3-hydroxy-5-carboxylate. Hydroxyproline + NAD+ <=> L-1-Pyrroline-3-hydroxy-5-carboxylate + NADH + H+ (R03291, EC 1.5.1.2). Catalysed by pyrroline-5-carboxylate reductase: PYCR3, PYCR1.
* Hydroxyproline <=> L-1-Pyrroline-3-hydroxy-5-carboxylate. Hydroxyproline + NADP+ <=> L-1-Pyrroline-3-hydroxy-5-carboxylate + NADPH + H+ (R03293, EC 1.5.1.2). Catalysed by pyrroline-5-carboxylate reductase: PYCR3, PYCR1.
* alpha-D-Ribose 1-phosphate <=> D-Ribose 5-phosphate (R01057, EC 5.4.2.2, 5.4.2.7). Catalysed by phosphoglucomutase: PGM1; phosphoglucomutase / phosphopentomutase: PGM2.
* UMP <=> UTP. UTP + H2O <=> UMP + Diphosphate (R00662, EC 3.6.1.9, 3.6.1.-). Catalysed by ectonucleotide pyrophosphatase/phosphodiesterase family member 1/3: ENPP3, ENPP1; putative bifunctional nucleoside triphosphate pyrophosphatase / methyltransferase: ASMTL.
* UMP <=> Uridine. UMP + H2O <=> Uridine + Orthophosphate (R00963, EC 3.1.3.5). Catalysed by 5'-nucleotidase: NT5M, NT5C, NT5C2, NT5C1A, NT5DC4, 106863279, NT5C1B; 5'-nucleotidase: NT5E.
* UMP <=> Uridine. UTP + Uridine <=> UDP + UMP (R00967). Catalysed by uridine kinase: UCK1, UCKL1, UCK2, 106860357.
* UMP <=> Uridine. GTP + Uridine <=> GDP + UMP (R00968, EC 2.7.1.48). Catalysed by uridine kinase: UCK1, UCKL1, UCK2, 106860357.
* UMP <=> Uridine. ITP + Uridine <=> IDP + UMP (R00970). Catalysed by uridine kinase: UCK1, UCKL1, UCK2, 106860357.
* UMP <=> Uridine. dGTP + Uridine <=> dGDP + UMP (R01880). Catalysed by uridine kinase: UCK1, UCKL1, UCK2, 106860357.
* UMP <=> Uridine. dTTP + Uridine <=> dTDP + UMP (R02097). Catalysed by uridine kinase: UCK1, UCKL1, UCK2, 106860357.
* UMP <=> Uridine. dCTP + Uridine <=> dCDP + UMP (R02327). Catalysed by uridine kinase: UCK1, UCKL1, UCK2, 106860357.
* UMP <=> Uridine. dUTP + Uridine <=> dUDP + UMP (R02332). Catalysed by uridine kinase: UCK1, UCKL1, UCK2, 106860357.
* Riboflavin <=> FMN. FMN + H2O <=> Riboflavin + Orthophosphate (R00548, EC 3.1.3.2). Catalysed by tartrate-resistant acid phosphatase type 5: ACP5 (106862980); low molecular weight phosphotyrosine protein phosphatase: ACP1; lysosomal acid phosphatase: ACP2 (106856508).
* FAD <=> FMN. FAD + H2O <=> AMP + FMN (R00160, EC 3.6.1.9). Catalysed by ectonucleotide pyrophosphatase/phosphodiesterase family member 1/3: ENPP3, ENPP1.
* Thiamin diphosphate <=> Thiamin monophosphate. Thiamin diphosphate + H2O <=> Thiamin monophosphate + Orthophosphate (R00615, EC 3.6.1.15). Catalysed by nucleoside-triphosphatase: NTPCR.
* Thiamin diphosphate <=> Thiamin triphosphate. Thiamin diphosphate + ADP <=> Thiamin triphosphate + AMP (R11319, EC 2.7.4.3). Catalysed by adenylate kinase: AK5, AK1, AK8, AK7, AK2, AK4.
* 1-Phosphatidyl-D-myo-inositol <=> Inositol 1-phosphate. 1-Phosphatidyl-D-myo-inositol + H2O <=> Inositol 1-phosphate + 1,2-Diacyl-sn-glycerol (R03332, EC 3.1.4.11, 4.6.1.13). Catalysed by phosphatidylinositol phospholipase C, gamma-1: 106855621, PLCG1; 1-phosphatidylinositol phosphodiesterase: 106852224; phosphatidylinositol phospholipase C, delta: PLCD1, PLCD3, PLCD4; phosphatidylinositol phospholipase C, beta: PLCB2, PLCB4, PLCB1; phosphatidylinositol phospholipase C, gamma-2: PLCG2; phosphatidylinositol phospholipase C, epsilon: PLCE1; phosphatidylinositol phospholipase C, zeta: PLCZ1; phosphatidylinositol phospholipase C, eta: PLCH2, PLCH1.
* Inositol 1-phosphate <=> myo-Inositol. Inositol 1-phosphate + H2O <=> myo-Inositol + Orthophosphate (R01185, EC 3.1.3.25). Catalysed by myo-inositol-1(or 4)-monophosphatase: IMPA1, IMPA2.
* 1-Phosphatidyl-D-myo-inositol <=> 1-Phosphatidyl-1D-myo-inositol 3-phosphate. ATP + 1-Phosphatidyl-D-myo-inositol <=> ADP + 1-Phosphatidyl-1D-myo-inositol 3-phosphate (R03362, EC 2.7.1.137, 2.7.1.154). Catalysed by phosphatidylinositol 3-kinase: PIK3C3 (106865028); phosphatidylinositol-4-phosphate 3-kinase: PIK3C2G (106849361), PIK3C2B (106850913), PIK3C2A (106853208).
* 1-Phosphatidyl-D-myo-inositol <=> 1-Phosphatidyl-1D-myo-inositol 3-phosphate. 1-Phosphatidyl-1D-myo-inositol 3-phosphate + H2O <=> 1-Phosphatidyl-D-myo-inositol + Orthophosphate (R03363, EC 3.1.3.64, 3.1.3.67). Catalysed by myotubularin: MTM1 (106856294); phosphatidylinositol-3,4,5-trisphosphate 3-phosphatase and dual-specificity protein phosphatase PTEN: PTEN (106856712).
* 1-Phosphatidyl-D-myo-inositol <=> 1-Phosphatidyl-1D-myo-inositol 4-phosphate. 1-Phosphatidyl-1D-myo-inositol 4-phosphate + H2O <=> 1-Phosphatidyl-D-myo-inositol + Orthophosphate (R11680, EC 3.1.3.-). Catalysed by phosphatidylinositol 4-phosphatase: SACM1L (106861331); phosphatidylinositol 4-phosphatase: INPP5F (106859486).
* 1-Phosphatidyl-1D-myo-inositol 4-phosphate <=> 1-Phosphatidyl-D-myo-inositol 4,5-bisphosphate. 1-Phosphatidyl-D-myo-inositol 4,5-bisphosphate + H2O <=> 1-Phosphatidyl-1D-myo-inositol 4-phosphate + Orthophosphate (R04404, EC 3.1.3.36). Catalysed by inositol polyphosphate 5-phosphatase INPP5B/F: INPP5B (106856159), OCRL (106862170); inositol polyphosphate 5-phosphatase INPP5E: INPP5E (106855429); synaptojanin: SYNJ2 (106863327), SYNJ1 (106864120).
* 1-Phosphatidyl-1D-myo-inositol 4-phosphate <=> 1-Phosphatidyl-1D-myo-inositol 3,4-bisphosphate. ATP + 1-Phosphatidyl-1D-myo-inositol 4-phosphate <=> ADP + 1-Phosphatidyl-1D-myo-inositol 3,4-bisphosphate (R05795, EC 2.7.1.154). Catalysed by phosphatidylinositol-4-phosphate 3-kinase: PIK3C2G, PIK3C2B, PIK3C2A.
* 1-Phosphatidyl-1D-myo-inositol 3,4-bisphosphate <=> 1-Phosphatidyl-1D-myo-inositol 3-phosphate. 1-Phosphatidyl-1D-myo-inositol 3,4-bisphosphate + H2O <=> 1-Phosphatidyl-1D-myo-inositol 3-phosphate + Orthophosphate (R07299, EC 3.1.3.66). Catalysed by inositol polyphosphate-4-phosphatase: INPP4B, INPP4A.
* (GlcN)1 (Ino-P)1 <=> 6-(alpha-D-glucosaminyl)-1D-myo-inositol. G00144 + H2O <=> 6-(alpha-D-glucosaminyl)-1D-myo-inositol + Phosphatidate (R06623, EC 3.1.4.50). Catalysed by glycosylphosphatidylinositol phospholipase D: GPLD1 (106854115).
* (GlcN)1 (Ino(acyl)-P)1 (Man)3 (EtN)1 (P)1 <=> (GlcN)1 (Ino(acyl)-P)1 (Man)4 (EtN)1 (P)1. Dolichyl phosphate D-mannose + G00149 <=> Dolichyl phosphate + G00140 (R07129, EC 2.4.1.-). Catalysed by GPI mannosyltransferase 4: PIGZ (106862576).
* (GlcN)1 (Ino(acyl)-P)1 (Man)4 (EtN)1 (P)1 <=> (GlcN)1 (Ino(acyl)-P)1 (Man)4 (EtN)2 (P)2. Phosphatidylethanolamine + G00140 <=> 1,2-Diacyl-sn-glycerol + G00141 (R05923, EC 2.7.-.-). Catalysed by GPI ethanolamine phosphate transferase 2/3 subunit F: PIGF; GPI ethanolamine phosphate transferase 3 subunit O: PIGO.
* (GlcN)1 (Ino(acyl)-P)1 (Man)4 (EtN)2 (P)2 <=> (GlcN)1 (Ino(acyl)-P)1 (Man)4 (EtN)3 (P)3. Phosphatidylethanolamine + G00141 <=> 1,2-Diacyl-sn-glycerol + G00151 (R05924, EC 2.7.-.-). Catalysed by GPI ethanolamine phosphate transferase 2/3 subunit F: PIGF; ethanolamine phosphate transferase 2 subunit G: PIGG.
* 2-Polyprenyl-6-methoxyphenol <=> 2-Polyprenyl-6-methoxy-1,4-benzoquinone. 2-Polyprenyl-6-methoxyphenol + Oxygen <=> 2-Polyprenyl-6-methoxy-1,4-benzoquinone + H2O (R08773, EC 1.14.13.-). Catalysed by 4-hydroxy-3-polyprenylbenzoate 5-hydroxylase / 2-methoxy-6-polyprenylphenol 4-hydroxylase: COQ6.
* 2-Polyprenyl-6-methoxy-1,4-benzoquinone <=> 2-Polyprenyl-3-methyl-6-methoxy-1,4-benzoquinone. 2-Polyprenyl-6-methoxy-1,4-benzoquinone + S-Adenosyl-L-methionine <=> 2-Polyprenyl-3-methyl-6-methoxy-1,4-benzoquinone + S-Adenosyl-L-homocysteine (R08774). Catalysed by 2-methoxy-6-polyprenyl-1,4-benzoquinol methylase: COQ5.
* 2-Polyprenyl-3-methyl-6-methoxy-1,4-benzoquinone <=> 2-Polyprenyl-3-methyl-5-hydroxy-6-methoxy-1,4-benzoquinone. 2-Polyprenyl-3-methyl-6-methoxy-1,4-benzoquinone + Reduced acceptor + Oxygen <=> 2-Polyprenyl-3-methyl-5-hydroxy-6-methoxy-1,4-benzoquinone + Acceptor + H2O (R08775, EC 1.14.13.-). Catalysed by 3-demethoxyubiquinol 3-hydroxylase: COQ7.
* UDP-glucose <=> D-Glucose 1-phosphate. UDP-glucose + H2O <=> UMP + D-Glucose 1-phosphate (R00287, EC 3.6.1.9). Catalysed by ectonucleotide pyrophosphatase/phosphodiesterase family member 1/3: ENPP3, ENPP1.
* Sucrose <=> D-Glucose + D-Fructose. Sucrose + H2O <=> D-Fructose + D-Glucose (R00801, EC 3.2.1.20). Catalysed by alpha-glucosidase: 106848810; maltase-glucoamylase: SI; lysosomal alpha-glucosidase: 106849449, GAA (106859884); neutral alpha-glucosidase C: GANC (106848996).
* D-Glucose 1-phosphate <=> alpha-D-Glucose 1,6-bisphosphate. 3-Phospho-D-glyceroyl phosphate + D-Glucose 1-phosphate <=> 3-Phospho-D-glycerate + alpha-D-Glucose 1,6-bisphosphate (R01660, EC 2.7.1.106). Catalysed by glucose-1,6-bisphosphate synthase: PGM2L1 (106860716).
* Cellobiose <=> D-Glucose. Cellobiose + H2O <=> 2 D-Glucose (R00306, EC 3.2.1.21). Catalysed by beta-glucosidase: 106856133.
* Cellodextrin <=> Cellobiose. Cellodextrin + (n-2) H2O <=> (n-2) D-Glucose + Cellobiose (R02887, EC 3.2.1.21). Catalysed by beta-glucosidase: 106856133.
* beta-D-Glucoside <=> D-Glucose. beta-D-Glucoside + H2O <=> D-Glucose + ROH (R03527, EC 3.2.1.21). Catalysed by beta-glucosidase: 106856133.
* UDP-glucuronate <=> D-Glucuronate. UDP-glucuronate + H2O <=> UDP + D-Glucuronate (R08615, EC 2.4.1.17). Catalysed by glucuronosyltransferase: 106861490, 106862846, 106863626, 106863627.
* D-Glucuronolactone <=> D-Glucarate. D-Glucuronolactone + NAD+ + 2 H2O <=> D-Glucarate + NADH + H+ (R02957, EC 1.2.1.3). Catalysed by aldehyde dehydrogenase (NAD+): ALDH2, ALDH3A2; aldehyde dehydrogenase family 9 member A1: ALDH9A1; aldehyde dehydrogenase family 7 member A1: ALDH7A1.
* L-Arabitol <=> L-Arabinose. L-Arabitol + NAD+ <=> L-Arabinose + NADH + H+ (R01758, EC 1.1.1.21). Catalysed by aldehyde reductase: 106849368, 106849437, 106849438, 106849439, 106849442.
* L-Arabitol <=> L-Arabinose. L-Arabitol + NADP+ <=> L-Arabinose + NADPH + H+ (R01759, EC 1.1.1.21). Catalysed by aldehyde reductase: 106849368, 106849437, 106849438, 106849439, 106849442.
* (GlcNAc)3 (Man)3 (Asn)1 <=> (GlcNAc)3 (LFuc)1 (Man)3 (Asn)1. GDP-L-fucose + G00014 <=> GDP + G10770 (R09319, EC 2.4.1.68). Catalysed by glycoprotein 6-alpha-L-fucosyltransferase: FUT8.
* (Gal)1 (GlcNAc)3 (LFuc)1 (Man)3 (Asn)1 <=> (Gal)1 (GlcNAc)2 (LFuc)1 (Man)3 (Asn)1. G13057 + H2O <=> N-Acetyl-D-glucosamine + G13058 (R09323, EC 3.2.1.52). Catalysed by hexosaminidase: HEXD (106858413), 106859254.
* Indole-3-acetaldehyde <=> Indole-3-acetate. Indole-3-acetaldehyde + NAD+ + H2O <=> Indole-3-acetate + NADH + H+ (R02678, EC 1.2.1.3). Catalysed by aldehyde dehydrogenase (NAD+): ALDH2, ALDH3A2; aldehyde dehydrogenase family 9 member A1: ALDH9A1; aldehyde dehydrogenase family 7 member A1: ALDH7A1.
* L-Tryptophan <=> Indolepyruvate. L-Tryptophan + H2O + Oxygen <=> Indolepyruvate + Ammonia + Hydrogen peroxide (R00677, EC 1.4.3.2). Catalysed by L-amino-acid oxidase: IL4I1.
* 3,4-Dihydroxyphenylacetaldehyde <=> 3,4-Dihydroxyphenylacetate. 3,4-Dihydroxyphenylacetaldehyde + NAD+ + H2O <=> 3,4-Dihydroxyphenylacetate + NADH + H+ (R03300, EC 1.2.1.5). Catalysed by aldehyde dehydrogenase (NAD(P)+): ALDH3B1.
* 3,4-Dihydroxyphenylacetaldehyde <=> 3,4-Dihydroxyphenylacetate. 3,4-Dihydroxyphenylacetaldehyde + NADP+ + H2O <=> 3,4-Dihydroxyphenylacetate + NADPH + H+ (R03302, EC 1.2.1.5). Catalysed by aldehyde dehydrogenase (NAD(P)+): ALDH3B1.
* L-Formylkynurenine <=> Formylanthranilate. L-Formylkynurenine + H2O <=> Formylanthranilate + L-Alanine (R03936, EC 3.7.1.3). Catalysed by kynureninase: KYNU.
* Formylanthranilate <=> Anthranilate. Formylanthranilate + H2O <=> Formate + Anthranilate (R00988, EC 3.5.1.9). Catalysed by arylformamidase: AFMID.
* Anthranilate <=> L-Kynurenine. L-Kynurenine + H2O <=> Anthranilate + L-Alanine (R00987, EC 3.7.1.3). Catalysed by kynureninase: KYNU.
* L-Kynurenine <=> 4-(2-Aminophenyl)-2,4-dioxobutanoate. L-Kynurenine + 2-Oxoglutarate <=> 4-(2-Aminophenyl)-2,4-dioxobutanoate + L-Glutamate (R01956, EC 2.6.1.7). Catalysed by kynurenine---oxoglutarate transaminase / cysteine-S-conjugate beta-lyase / glutamine---phenylpyruvate transaminase: KYAT1, KYAT3; kynurenine/2-aminoadipate aminotransferase: AADAT.
* 3-Hydroxyanthranilate <=> Cinnavalininate. 2 3-Hydroxyanthranilate + 4 Oxygen <=> Cinnavalininate + 2 Superoxide + 2 Hydrogen peroxide + 2 H+ (R02670, EC 1.11.1.6). Catalysed by catalase: CAT.
* Nicotinate D-ribonucleotide <=> Nicotinate. Nicotinate D-ribonucleotide + Diphosphate + ADP + Orthophosphate <=> Nicotinate + 5-Phospho-alpha-D-ribose 1-diphosphate + ATP + H2O + H+ (R01724, EC 6.3.4.21). Catalysed by nicotinate phosphoribosyltransferase: NAPRT (106855624).
* 1-Methylnicotinamide <=> N1-Methyl-4-pyridone-5-carboxamide. 1-Methylnicotinamide + Oxygen + H2O <=> N1-Methyl-4-pyridone-5-carboxamide + Hydrogen peroxide + H+ (R04085, EC 1.2.3.1). Catalysed by aldehyde oxidase: AOX1.
* 1-Methylnicotinamide <=> N1-Methyl-2-pyridone-5-carboxamide. 1-Methylnicotinamide + Oxygen + H2O <=> N1-Methyl-2-pyridone-5-carboxamide + Hydrogen peroxide + H+ (R08408, EC 1.2.3.1). Catalysed by aldehyde oxidase: AOX1.
* Nicotinate D-ribonucleotide <=> Deamino-NAD+. Deamino-NAD+ + H2O <=> AMP + Nicotinate D-ribonucleotide (R03004, EC 3.6.1.22, 3.6.1.9). Catalysed by ectonucleotide pyrophosphatase/phosphodiesterase family member 1/3: ENPP3, ENPP1; NAD+ diphosphatase: NUDT12 (106853834), NUDT13 (106856701).
* Nicotinate D-ribonucleotide <=> Nicotinate D-ribonucleoside. Nicotinate D-ribonucleotide + H2O <=> Nicotinate D-ribonucleoside + Orthophosphate (R03346, EC 3.1.3.5). Catalysed by 5'-nucleotidase: NT5M, NT5C, NT5C2, NT5C1A, NT5DC4, 106863279, NT5C1B; 5'-nucleotidase: NT5E.
* Nicotinate D-ribonucleoside <=> Nicotinate. Nicotinate D-ribonucleoside + Orthophosphate <=> Nicotinate + alpha-D-Ribose 1-phosphate + H+ (R02295, EC 2.4.2.1). Catalysed by purine-nucleoside phosphorylase: PNP.
* Nicotinate D-ribonucleotide <=> Nicotinate D-ribonucleoside. Nicotinate D-ribonucleotide + ADP <=> Nicotinate D-ribonucleoside + ATP (R03347, EC 2.7.1.173). Catalysed by nicotinamide/nicotinate riboside kinase: NMRK1 (106859204), NMRK2 (106859727), 106860064.
* NAD+ <=> Nicotinamide. NAD+ + H2O <=> Nicotinamide + ADP-ribose (R00102, EC 3.2.2.6). Catalysed by ADP-ribosyl cyclase 1: CD38 (106857250); ADP-ribosyl cyclase 2: BST1 (106857245); NAD(+) hydrolase SARM1: SARM1 (106853291).
* NAD+ <=> NADP+. ATP + NAD+ <=> ADP + NADP+ (R00104, EC 2.7.1.23). Catalysed by NAD+ kinase: NADK2 (106852736), NADK (106858888).
* NAD+ <=> Nicotinamide. NAD+ + Histone N6-acetyl-L-lysine + H2O <=> Nicotinamide + Histone-L-lysine + O-Acetyl-ADP-ribose + H+ (R10633, EC 2.3.1.286). Catalysed by NAD-dependent protein deacetylase sirtuin 1: SIRT1 (106857307); NAD-dependent protein deacetylase sirtuin 2: SIRT2 (106864054); NAD-dependent protein deacetylase sirtuin 3: SIRT3 (106854803); NAD-dependent protein deacetylase/lipoamidase sirtuin 4: SIRT4 (106864899); NAD-dependent protein deacetylase sirtuin 5: SIRT5 (106854309); NAD-dependent protein deacetylase sirtuin 6: SIRT6 (106859748); NAD-dependent protein deacetylase sirtuin 7: SIRT7 (106859892).
* NAD+ <=> Nicotinamide. NAD+ + Protein N6-acetyl-L-lysine + H2O <=> Nicotinamide + Protein lysine + O-Acetyl-ADP-ribose + H+ (R10634, EC 2.3.1.286). Catalysed by NAD-dependent protein deacetylase sirtuin 1: SIRT1; NAD-dependent protein deacetylase sirtuin 2: SIRT2; NAD-dependent protein deacetylase sirtuin 3: SIRT3; NAD-dependent protein deacetylase/lipoamidase sirtuin 4: SIRT4; NAD-dependent protein deacetylase sirtuin 5: SIRT5; NAD-dependent protein deacetylase sirtuin 6: SIRT6; NAD-dependent protein deacetylase sirtuin 7: SIRT7.
* NAD+ <=> NADP+. NADPH + NAD+ + H+ <=> NADP+ + NADH + H+ (R13176, EC 7.1.1.1). Catalysed by proton-translocating NAD(P)+ transhydrogenase: NNT (106857906).
* dGDP <=> dGTP. dGTP + Pyruvate <=> dGDP + Phosphoenolpyruvate (R01858, EC 2.7.1.40). Catalysed by pyruvate kinase: PKM.
* dGDP <=> dGMP. ATP + dGMP <=> ADP + dGDP (R02090, EC 2.7.4.8). Catalysed by guanylate kinase: GUK1.
* dCDP <=> dCMP. ATP + dCMP <=> ADP + dCDP (R01665, EC 2.7.4.14). Catalysed by UMP-CMP kinase: CMPK1; UMP-CMP kinase 2, mitochondrial: CMPK2.
* Links Enzyme N6-(lipoyl)lysine + 4-Methyl-2-oxopentanoate and [Dihydrolipoyllysine-residue (2-methylpropanoyl)transferase] S-(3-methylbutanoyl)dihydrolipoyllysine. 4-Methyl-2-oxopentanoate + Enzyme N6-(lipoyl)lysine <=> [Dihydrolipoyllysine-residue (2-methylpropanoyl)transferase] S-(3-methylbutanoyl)dihydrolipoyllysine + CO2 (R01702, EC 1.2.4.4). Catalysed by 2-oxoisovalerate dehydrogenase E1 component subunit beta: BCKDHB.
* L-Arginine <=> N(omega)-Hydroxyarginine. L-Arginine + Oxygen + NADPH + H+ <=> N(omega)-Hydroxyarginine + NADP+ + H2O (R00558, EC 1.14.13.39). Catalysed by nitric-oxide synthase, brain: NOS1 (106864783); nitric-oxide synthase, inducible: NOS2 (106856057); nitric-oxide synthase, endothelial: NOS3 (106861781).
* N(omega)-Hydroxyarginine <=> Nitric oxide. NADPH + 2 N(omega)-Hydroxyarginine + 2 Oxygen + H+ <=> NADP+ + 2 Nitric oxide + 2 L-Citrulline + 2 H2O (R00111, EC 1.14.13.39). Catalysed by nitric-oxide synthase, brain: NOS1; nitric-oxide synthase, inducible: NOS2; nitric-oxide synthase, endothelial: NOS3.
* 4-Guanidinobutanoate <=> 4-Aminobutanoate. L-Arginine + 4-Aminobutanoate <=> L-Ornithine + 4-Guanidinobutanoate (R01989, EC 2.1.4.1). Catalysed by glycine amidinotransferase: GATM.
* 4-Aminobutanoate <=> Homocarnosine. ATP + L-Histidine + 4-Aminobutanoate <=> ADP + Orthophosphate + Homocarnosine (R01991, EC 6.3.2.11). Catalysed by carnosine synthase: CARNS1.
* 4-Aminobutanoate <=> Homocarnosine. Homocarnosine + H2O <=> 4-Aminobutanoate + L-Histidine (R01992, EC 3.4.13.18, 3.4.13.20). Catalysed by beta-Ala-His dipeptidase: CNDP1; cytosolic nonspecific dipeptidase: CNDP2.
* 4-Guanidinobutanoate <=> 4-Aminobutanoate. 4-Guanidinobutanoate + H2O <=> 4-Aminobutanoate + Urea (R01990, EC 3.5.3.7). Catalysed by taurocyamine/4-guanidinobutanoate/3-guanidinopropanoate hydrolase: AGMAT (106856453).
* D-Arginine <=> 5-Guanidino-2-oxopentanoate. D-Arginine + H2O + Oxygen <=> 5-Guanidino-2-oxopentanoate + Ammonia + Hydrogen peroxide (R02923, EC 1.4.3.3). Catalysed by D-amino-acid oxidase: DAO.
* L-Citrulline <=> L-Arginine. 2 L-Arginine + 4 Oxygen + 3 NADPH + 3 H+ <=> 2 Nitric oxide + 2 L-Citrulline + 3 NADP+ + 4 H2O (R00557, EC 1.14.13.39). Catalysed by nitric-oxide synthase, brain: NOS1; nitric-oxide synthase, inducible: NOS2; nitric-oxide synthase, endothelial: NOS3.
* Pyridoxal phosphate <=> Pyridoxamine phosphate. Pyridoxamine phosphate + H2O + Oxygen <=> Pyridoxal phosphate + Ammonia + Hydrogen peroxide (R00277, EC 1.4.3.5). Catalysed by pyridoxamine 5'-phosphate oxidase: PNPO.
* Pyridoxamine phosphate <=> Pyridoxamine. ATP + Pyridoxamine <=> ADP + Pyridoxamine phosphate (R02493, EC 2.7.1.35). Catalysed by pyridoxine kinase: PDXK.
* Pyridoxamine phosphate <=> Pyridoxamine. Pyridoxamine + Orthophosphate <=> Pyridoxamine phosphate + H2O (R02494, EC 3.1.3.74). Catalysed by pyridoxal phosphatase: PDXP; pyridoxal phosphate phosphatase PHOSPHO2: PHOSPHO2.
* D-Gluconic acid <=> D-Glucono-1,5-lactone. D-Glucono-1,5-lactone + H2O <=> D-Gluconic acid (R01519, EC 3.1.1.17). Catalysed by gluconolactonase: 106863006, 106863017.
* D-Gluconic acid <=> 6-Phospho-D-gluconate. ATP + D-Gluconic acid <=> ADP + 6-Phospho-D-gluconate (R01737, EC 2.7.1.12). Catalysed by gluconokinase: IDNK (106848865).
* Tryptamine <=> Indole-3-acetaldehyde. Tryptamine + H2O + Oxygen <=> Indole-3-acetaldehyde + Ammonia + Hydrogen peroxide (R02173, EC 1.4.3.22, 1.4.3.4). Catalysed by monoamine oxidase: 106853514, 106853521; diamine oxidase: AOC1 (106861806).
* Pregnenolone <=> 3beta-Hydroxypregn-5-en-20-one sulfate. Pregnenolone + Sulfate <=> 3beta-Hydroxypregn-5-en-20-one sulfate + H2O (R08942, EC 3.1.6.2). Catalysed by steryl-sulfatase: 106856803.
* 17alpha-Hydroxyprogesterone <=> Androstenedione. 17alpha-Hydroxyprogesterone + [Reduced NADPH---hemoprotein reductase] + Oxygen <=> Androstenedione + Acetate + [Oxidized NADPH---hemoprotein reductase] + H2O (R08518, EC 1.14.14.32). Catalysed by steroid 17alpha-monooxygenase / 17alpha-hydroxyprogesterone deacetylase: CYP17A1.
* 11beta-Hydroxyandrost-4-ene-3,17-dione <=> Adrenosterone. 11beta-Hydroxyandrost-4-ene-3,17-dione + NADP+ <=> Adrenosterone + NADPH + H+ (R04758, EC 1.1.1.146). Catalysed by corticosteroid 11-beta-dehydrogenase isozyme 1: HSD11B1L, 106863027, 106863037.
* Androstenedione <=> 5alpha-Androstane-3,17-dione. 5alpha-Androstane-3,17-dione + NADP+ <=> Androstenedione + NADPH + H+ (R10242, EC 1.3.1.22). Catalysed by 3-oxo-5-alpha-steroid 4-dehydrogenase 1: SRD5A1; 3-oxo-5-alpha-steroid 4-dehydrogenase 2: SRD5A2; 3-oxo-5-alpha-steroid 4-dehydrogenase 3 / polyprenol reductase: SRD5A3.
* 5alpha-Androstane-3,17-dione <=> Dihydrotestosterone. 5alpha-Androstane-3,17-dione + NADPH + H+ <=> Dihydrotestosterone + NADP+ (R13220, EC 1.1.1.64). Catalysed by testosterone 17beta-dehydrogenase (NADP+): HSD17B3.
* Androsterone <=> 5alpha-Androstane-3,17-dione. Androsterone + NAD+ <=> 5alpha-Androstane-3,17-dione + NADH + H+ (R02476, EC 1.1.1.-). Catalysed by 11-cis-retinol dehydrogenase / 3alpha-hydroxysteroid dehydrogenase: RDH5.
* Androsterone <=> Androsterone glucuronide. Androsterone + UDP-glucuronate <=> Androsterone glucuronide + UDP (R02478, EC 2.4.1.17). Catalysed by glucuronosyltransferase: 106861490, 106862846, 106863626, 106863627.
* Progesterone <=> 5beta-Pregnane-3,20-dione. 5beta-Pregnane-3,20-dione + Acceptor <=> Progesterone + Reduced acceptor (R02215, EC 1.3.99.6). Catalysed by 3-oxo-5-beta-steroid 4-dehydrogenase: AKR1D1.
* 11beta-Hydroxyprogesterone <=> Corticosterone. 11beta-Hydroxyprogesterone + [Reduced NADPH---hemoprotein reductase] + Oxygen <=> Corticosterone + [Oxidized NADPH---hemoprotein reductase] + H2O (R03849, EC 1.14.14.16). Catalysed by steroid 21-monooxygenase: CYP21A2.
* Progesterone <=> 5beta-Pregnane-3,20-dione. Progesterone + NADPH + H+ <=> 5beta-Pregnane-3,20-dione + NADP+ (R02219, EC 1.3.1.3). Catalysed by 3-oxo-5-beta-steroid 4-dehydrogenase: AKR1D1.
* Dehydroepiandrosterone <=> Dehydroepiandrosterone sulfate. Dehydroepiandrosterone sulfate + H2O <=> Dehydroepiandrosterone + Sulfate (R03404, EC 3.1.6.2). Catalysed by steryl-sulfatase: 106856803.
* Estrone <=> Estradiol-17beta. Estradiol-17beta + NAD+ <=> Estrone + NADH + H+ (R02352, EC 1.1.1.62). Catalysed by 17beta-estradiol 17-dehydrogenase: HSD17B1 (106858632); 17beta-estradiol 17-dehydrogenase / very-long-chain 3-oxoacyl-CoA reductase: HSD17B12 (106851514); 17beta-estradiol 17-dehydrogenase / 3alpha(17beta)-hydroxysteroid dehydrogenase (NAD+): HSD17B2; 17beta-estradiol 17-dehydrogenase / 3beta-hydroxysteroid 3-dehydrogenase: HSD17B7.
* Estradiol-17beta <=> 19-Oxotestosterone. 19-Oxotestosterone + Oxygen + [Reduced NADPH---hemoprotein reductase] <=> Estradiol-17beta + Formate + [Oxidized NADPH---hemoprotein reductase] + H2O (R03087, EC 1.14.14.14). Catalysed by aromatase: CYP19A1.
* 19-Oxotestosterone <=> 19-Hydroxytestosterone. 19-Hydroxytestosterone + [Reduced NADPH---hemoprotein reductase] + Oxygen <=> 19-Oxotestosterone + [Oxidized NADPH---hemoprotein reductase] + 2 H2O (R04761, EC 1.14.14.14). Catalysed by aromatase: CYP19A1.
* 19-Hydroxytestosterone <=> Testosterone. Testosterone + [Reduced NADPH---hemoprotein reductase] + Oxygen <=> 19-Hydroxytestosterone + [Oxidized NADPH---hemoprotein reductase] + H2O (R02501, EC 1.14.14.14). Catalysed by aromatase: CYP19A1.
* Testosterone <=> Androstenediol. Testosterone + H+ + NADH <=> Androstenediol + NAD+ (R02499, EC 1.1.1.145, 5.3.3.1). Catalysed by 3beta-hydroxy-Delta5-steroid dehydrogenase / steroid Delta-isomerase: 106857875.

This pathway is Metabolic pathways - Sturnus vulgaris (common starling).
KEGG pathway svg01100
